Path2Models BMID000000140657: Aflatoxin biosynthesis
Organism: Aeromonas veronii (strain B565)
1 reaction and 4 genes.
The model assigns no subsystems; reactions are grouped by the KEGG pathway of their KEGG reaction, so a group may be only a fragment of its pathway. Arrows are two-way because the pipeline did not curate directions.

1. Acetyl-CoA:carbon-dioxide ligase (ADP-forming), EC 6.4.1.2
   H(+) + malonyl-CoA(5-) + ADP + phosphate <-> acetyl-CoA(4-) + ATP + bicarbonate  (intracellular)
   Genes: B565_1562 or B565_3039 or B565_3239 or B565_3240

Genes: B565_1562, B565_3039, B565_3239, B565_3240